Propanoate metabolism in Lactiplantibacillus plantarum WCFS1
Subsystem of Koduru2022 - Lactobacillus plantarum WCFS1  (SizheQiu/LbPtEPS), a genome-scale metabolic model of Lactiplantibacillus plantarum WCFS1. It holds 7 reactions and 4 genes.

reaction | equation | compartment | EC | gene rule | PMID
ATP:acetate phosphotransferase | ATP + Propionate (n-C3:0) <=> ADP + Propanoyl phosphate | cytoplasm | 2.7.2.1 | COBRAProtein35 [lp_2242] | -
Phosphate acetyltransferase | Phosphate + Propanoyl-CoA <=> CoA + Propanoyl phosphate | cytoplasm | 2.3.1.8 | COBRAProtein686 [lp_0807] | -
1,3-propanediol dehydrogenase | Propane-1,3-diol + NAD+ <=> 3-Hydroxypropanal + H+ + NADH | cytoplasm | 1.1.1.202 | COBRAProtein659 [lp_3051] | -
2 oxobutanoyl coa phosphotransacetylation | 2 Methylbutanoyl CoA + Phosphate => 2 methylbutanoyl p + CoA | cytoplasm | - | COBRAProtein686 [lp_0807] | -
isovaleryl coa phosphotransacetylation | Isovaleryl_CoA + Phosphate => CoA + isovaleryl_phosphate | cytoplasm | - | COBRAProtein686 [lp_0807] | -
isobutyryl phosphotransacetylase | Isobutyryl_CoA + Phosphate => CoA + isobutyryl_phosphate | cytoplasm | - | COBRAProtein686 [lp_0807] | -
propanoyl CoA formate C propanoyltransferase | 2-Oxobutanoate + CoA <=> Formate + Propanoyl-CoA | cytoplasm | 2.3.1, 2.3.1.54 | COBRAProtein596 [lp_3313] | -